# Phospholipid Biosynthesis CL(14:0/16:0/14:0/19:0cycw7) (SMP0592885)

Organism: Escherichia coli (strain UTI89 / UPEC)
Category: Metabolite Pathway / Metabolic

## Summary
Phospholipids are membrane components in E. coli. The major phospholipids of E. coli are phosphatidylethanolamine, phosphatidylglycerol, and cardiolipin. All phospholipids contain sn-glycerol-3-phosphate esterified with fatty acids at the sn-1 and sn-2 positions. The reaction starts from a glycerone phosphate (dihydroxyacetone phosphate) produced in glycolysis. The glycerone phosphate is transformed into an sn-glycerol 3-phosphate (glycerol 3 phosphate) by NADPH-driven glycerol-3-phosphate dehydrogenase. sn-Glycerol 3-phosphate is transformed to a 1-acyl-sn-glycerol 3-phosphate (lysophosphatidic acid). This can be achieved by an sn-glycerol-3-phosphate acyltransferase that interacts either with a long-chain acyl-CoA or with an acyl-[acp]. The 1-acyl-sn-glycerol 3-phosphate is transformed into a 1,2-diacyl-sn-glycerol 3-phosphate (phosphatidic acid) through a 1-acylglycerol-3-phosphate O-acyltransferase. This compound is then converted into a CPD-diacylglycerol through a CTP phosphatidate cytididyltransferase. CPD-diacylglycerol can be transformed either into an L-1-phosphatidylserine or an L-1-phosphatidylglycerol-phosphate through a phosphatidylserine synthase or a phosphatidylglycerophosphate synthase, respectively. The L-1-phosphatidylserine transforms into L-1-phosphatidylethanolamine through a phosphatidylserine decarboxylase. On the other hand, L-1-phosphatidylglycerol-phosphate gets transformed into an L-1-phosphatidyl-glycerol through a phosphatidylglycerophosphatase. These 2 products combine to produce a cardiolipin and an ethanolamine. The L-1 phosphatidyl-glycerol can also interact with cardiolipin synthase resulting in a glycerol and a cardiolipin.

## References
PMID 8041620, PMID 9278503, PMID 16738553, PMID 10074094, PMID 6251087, PMID 6997313, PMID 1557036, PMID 2995358, PMID 2002065, PMID 9205837, PMID 3042771, PMID 7610040, PMID 3003065, PMID 8195097, PMID 9097040, PMID 2846511, PMID 8940025